Organism: Saccharomyces cerevisiae
Category: Metabolic

## Summary
The biosynthesis of cardiolipin (CL) begins in the endoplasmic reticulum. Glycerone phosphate interacts with an NADPH resulting in the release of NADP and glycerol 3-phosphate. Glycerol 3-phosphate reacts with glycerol-3-phosphate O-acyltransferase resulting in the release of 1-acyl-sn-glycerol 3-phosphate (lysophosphatidic acid or LysoPA). The resulting compound reacts with an acyl-CoA via lysophosphatidate acyltransferase, resulting in the release of a phosphatidic acid (PA or 1,2-diacyl-sn-glycerol 3-phosphate). Phosphatidic acid is transported to the mitochondrial outer membrane. Once in, it gets transported into the mitochondrial inner membrane. The phosphatidic acid reacts with cytidine triphosphate through a phosphatidate cytidyltransferase resulting in the release of a CDP-diacylglycerol (CDP-DG). The resulting compound reacts with a glycerol 3-phosphate through a CDP-diacylglycerol-glycerol-3-phosphate 3-phosphatidyltransferase resulting in the release of cytidine monophosphate and phosphatidylglycerophosphate (PGP). PGP reacts with phosphatidylglycerophosphatase GEP4 resulting in the release of phosphatidylglycerol (PG). PG reacts with a CDP-DG through a cardiolipin synthase resulting in the release of CL and cytidine monophosphate. Cardiolipin remodelling begins with the removal of an acyl chain to form 1-monolysocardiolipin (1-MLCL) via the lipase Cld1p. This is followed by the enzyme Taz1p transferring an acyl chain from a phospholipid (e.g. phosphatidylcholine) to reform cardiolipin.

## Reactions and transport
1. Hydrogen Ion + Glycerone phosphate + NADPH => NADP + Glycerol 3-phosphate
2. (2E)-Hexadecenoyl-CoA + Glycerol 3-phosphate => Coenzyme A + 1-palmitoylglycerol 3-phosphate; enzyme: Glycerol-3-phosphate O-acyltransferase (GPT2, SCT1)
3. Palmityl-CoA + 1-palmitoylglycerol 3-phosphate => Coenzyme A + PA(14:1(9Z)/15:1(11Z)); enzyme: oleoyl-CoA: lysophosphatidate acyltransferase (LOA1, ALE1, TGL4, SLC1, TGL5)
4. Transport: PA(14:1(9Z)/15:1(11Z)) [Mitochondrial Outer Membrane] => PA(14:1(9Z)/15:1(11Z)) [Inner Membrane]; transporter: Ups1/Mdm35p heterodimer (UPS1, MDM35)
5. Transport: PA(14:1(9Z)/15:1(11Z)) [Endoplasmic Reticulum] => PA(14:1(9Z)/15:1(11Z)) [Mitochondrial Outer Membrane]; transporter: ERMES COMPLEX (MMM1, MDM12, MDM10, MDM34)
6. Cytidine triphosphate + Hydrogen Ion + PA(14:1(9Z)/15:1(11Z)) => Pyrophosphate + CDP-DG(14:1(9Z)/15:1(11Z)); enzyme: Phosphatidate cytidylyltransferase (CDS1, TAM41); EC 2.7.7.41
7. Glycerol 3-phosphate + CDP-DG(14:1(9Z)/15:1(11Z)) => Cytidine monophosphate + PGP(16:0/16:0) + Hydrogen Ion; enzyme: CDP-diacylglycerol--glycerol-3-phosphate 3-phosphatidyltransferase (PGS1); EC 2.7.8.5
8. Water + PGP(16:0/16:0) => PG(16:0/16:0) + Phosphate; enzyme: Phosphatidylglycerophosphatase GEP4, mitochondrial (GEP4); EC 3.1.3.27
9. PG(16:0/16:0) + CDP-DG(16:1(11Z)/25:1(9Z)) => Cytidine monophosphate + Hydrogen Ion + CL(14:1(9Z)/15:1(11Z)/16:1(11Z)/25:1(9Z)); enzyme: Cardiolipin synthase (CMP-forming) (CRD1); EC 2.7.8.41
10. CL(14:1(9Z)/15:1(11Z)/16:1(11Z)/25:1(9Z)) => CL(14:1(9Z)/15:1(11Z)/16:1(11Z)/25:1(9Z)) (the change is not specified)
11. CL(14:1(9Z)/15:1(11Z)/16:1(11Z)/25:1(9Z)) => 1-MLCL(0:0/16:0/16:0/16:0); enzyme: lipase Cldp1 (CENPK1137D_3078)
12. 1-MLCL(0:0/16:0/16:0/16:0) => 2-MLCL(16:0/16:0/16:0/0:0)
13. 2-MLCL(16:0/16:0/16:0/0:0) => 2-MLCL(16:0/16:0/16:0/0:0) (the change is not specified)
14. 2-MLCL(16:0/16:0/16:0/0:0) => CL(14:1(9Z)/15:1(11Z)/16:1(11Z)/25:1(9Z)); enzyme: transacylase Taz1p (CENPK1137D_1833)

## Proteins
Glycerol-3-phosphate O-acyltransferase 2 (GPT2, P36148); Glycerol-3-phosphate O-acyltransferase 1 (SCT1, P32784); acyl-CoA:lyso-phospholipid acyltransferase (ALE1, Q08548); Probable 1-acyl-sn-glycerol-3-phosphate acyltransferase (SLC1, P33333); Lipase 4 (TGL4, P36165); Lysophosphatidic acid:oleoyl-CoA acyltransferase 1 (LOA1, Q06508); Lipase 5 (TGL5, Q12043); CDP-diacylglycerol--glycerol-3-phosphate 3-phosphatidyltransferase (PGS1, P25578); Phosphatidate cytidylyltransferase, mitochondrial (TAM41, P53230); Phosphatidylglycerophosphatase GEP4, mitochondrial (GEP4, P38812); Protein UPS1, mitochondrial (UPS1, Q05776); Mitochondrial distribution and morphology protein 34 (MDM34, P53083); Phosphatidate cytidylyltransferase (CDS1, P38221); Mitochondrial distribution and morphology protein 35 (MDM35, O60200); Maintenance of mitochondrial morphology protein 1 (MMM1, P41800); Mitochondrial distribution and morphology protein 10 (MDM10, P18409); Mitochondrial distribution and morphology protein 12 (MDM12, Q92328); Cardiolipin synthase (CMP-forming) (CRD1, Q07560); lipase Cldp1 (CENPK1137D_3078, N1P9W4); transacylase Taz1p (CENPK1137D_1833, N1NWI7)

## Metabolites
(2E)-Hexadecenoyl-CoA; 1-MLCL(0:0/16:0/16:0/16:0); 1-palmitoylglycerol 3-phosphate; 2-MLCL(16:0/16:0/16:0/0:0); CDP-DG(14:1(9Z)/15:1(11Z)); CDP-DG(16:1(11Z)/25:1(9Z)); CL(14:1(9Z)/15:1(11Z)/16:1(11Z)/25:1(9Z)); Coenzyme A; Cytidine monophosphate; Cytidine triphosphate; Glycerol 3-phosphate; Glycerone phosphate; Hydrogen Ion; NADP; NADPH; PA(14:1(9Z)/15:1(11Z)); PG(16:0/16:0); PGP(16:0/16:0); Palmityl-CoA; Phosphate; Pyrophosphate; Water

Pathway: Cardiolipin Biosynthesis CL(14:1(9Z)/15:1(11Z)/16:1(11Z)/25:1(9Z)) (SMP0010009, PW010867)